Tryptophan metabolism in Acinetobacter calcoaceticus NIPH 13
Subsystem of AGORA2 Acinetobacter calcoaceticus NIPH 13, a genome-scale metabolic model of Acinetobacter calcoaceticus NIPH 13, version 2.01. It holds 16 reactions and 33 genes.

reaction | equation | compartment | EC | gene rule | PMID
5-Hydroxy-L-Tryptophan Decarboxy-Lyase | 5-hydroxy-L-tryptophan + proton → Carbon dioxide + Serotonin | cytosol | 4.1.1.28 | WP_003654312.1 or F997_RS03955 | -
5-Hydroxykynurenamine Decarboxy-Lyase | 5-hydroxykynurenine + proton → 5-Hydroxykynurenamine + Carbon dioxide | cytosol | 4.1.1.28 | F997_RS03955 or WP_003654312.1 | -
Acetyl Coenzyme A C-Acetyltransferase | 2 Acetyl-CoA ⇌ Acetoacetyl-CoA + Coenzyme A | cytosol | 2.3.1.9 | (F997_RS05720 or F997_RS13155 or F997_RS00820 or F997_RS15220 or F997_RS00865) or (F997_RS15220 or F997_RS14335 or F997_RS05720 or WP_004638952.1 or F997_RS11415 or F997_RS00865 or WP_003651677.1 or F997_RS14145 or F997_RS00820 or F997_RS13155) | -
anthranilate synthase | chorismate + L-glutamine → anthranilate + L-glutamate + proton + Pyruvate | cytosol | 4.1.3.27 | 1217654.3.1089_1.peg or 1217654.3.3351_2.peg | -
anthranilate phosphoribosyltransferase | anthranilate + 5-Phospho-alpha-D-ribose 1-diphosphate → Diphosphate + N-(5-Phospho-D-ribosyl)anthranilate | cytosol | 2.4.2.18 | 1217654.3.3352_5.peg | -
phosphoribosylanthranilate isomerase | N-(5-Phospho-D-ribosyl)anthranilate ⇌ 1-(2-Carboxyphenylamino)-1-deoxy-D-ribulose 5-phosphate | cytosol | 5.3.1.24 | 1217654.3.138_6.peg or 1217654.3.2018_6.peg | -
indole-3-glycerol-phosphate synthase | 1-(2-Carboxyphenylamino)-1-deoxy-D-ribulose 5-phosphate + proton → C-(3-Indolyl)-glycerol 3-phosphate + Carbon dioxide + Water | cytosol | 4.1.1.48 | 1217654.3.3353_9.peg | -
tryptophan synthase (indoleglycerol phosphate) | C-(3-Indolyl)-glycerol 3-phosphate + L-serine → Glyceraldehyde 3-phosphate + Water + L-tryptophan | cytosol | 4.2.1.20 | 1217654.3.139_11.peg or 1217654.3.144_10.peg | -
(1S,2R)-1-C-(indol-3-yl)glycerol 3-phosphate | C-(3-Indolyl)-glycerol 3-phosphate ⇌ Glyceraldehyde 3-phosphate + Indole | cytosol | 4.2.1.20 | (F997_RS00735 and F997_RS00710) or F997_RS08530 | -
tryptophan synthase (indole) | Indole + L-serine → Water + L-tryptophan | cytosol | 4.2.1.122, 4.2.1.20 | (F997_RS00710 and F997_RS00735) or F997_RS08530 | -
L-Tryptophan Decarboxy-Lyase | proton + L-tryptophan → Carbon dioxide + Tryptamine | cytosol | 4.1.1.28 | F997_RS03955 or WP_003654312.1 | -
anthranilate synthase 2 | chorismate + Ammonium → anthranilate + Water + proton + Pyruvate | cytosol | 4.1.3.27 | (F997_RS16855 and F997_RS05550) or (WP_003655707.1 or F997_RS04595) | -
5-(2-Formylethyl)-4,6-dihydroxypicolinate: NADP+ Oxidoreductase | 5-(beta-Formylethyl)-4,6-dihydroxypicolinate + Water + Nicotinamide adenine dinucleotide phosphate ⇌ 5-(beta-Carboxyethyl)-4,6-dihydroxypicolinate + 2 proton + Nicotinamide adenine dinucleotide phosphate - reduced | cytosol | - | F997_RS06345 or asd [WP_004641000.1] | -
5-(2-Formylethyl)-4,6-dihydroxypicolinate: NAD+ Oxidoreductase | 5-(beta-Formylethyl)-4,6-dihydroxypicolinate + Water + Nicotinamide adenine dinucleotide ⇌ 5-(beta-Carboxyethyl)-4,6-dihydroxypicolinate + 2 proton + Nicotinamide adenine dinucleotide - reduced | cytosol | - | asd [WP_004641000.1] or F997_RS06345 | -
N-Formyl-L-Kynurenine Amidohydrolase | N-formyl-L-kynurenine + Water → L-kynurenine + Formate + proton | cytosol | 3.5.1.9 | F997_RS14720 | -
Catalase | 2 3-hydroxyanthranilate + 4 O2 → Cinnavalininate + 2 Hydrogen peroxide + 4 proton + 2 superoxide | cytosol | 1.11.1.6 | F997_RS13455 or F997_RS06240 or F997_RS11585 | -

Genes: WP_003654312.1, F997_RS03955, F997_RS05720, F997_RS13155, F997_RS00820, F997_RS15220, F997_RS00865, F997_RS14335, WP_004638952.1, F997_RS11415, WP_003651677.1, F997_RS14145, 1217654.3.3352_5.peg, 1217654.3.1089_1.peg, 1217654.3.3351_2.peg, F997_RS16855, F997_RS05550, WP_003655707.1, F997_RS04595, F997_RS06345, asd, F997_RS14720, F997_RS13455, F997_RS06240, F997_RS11585, 1217654.3.3353_9.peg, 1217654.3.138_6.peg, 1217654.3.2018_6.peg, 1217654.3.139_11.peg, 1217654.3.144_10.peg, F997_RS00710, F997_RS00735, F997_RS08530